One subsystem of SRR9221974.asm1 (Gibbons-Lab/2021_microbiome_course_data), a genome-scale metabolic model of an organism or community that the file does not name: 7 reactions and 13 genes.
The model file names no subsystems; reactions are grouped by the subsystem or pathway that their identifiers have in BiGG, VMH, KEGG or MetaCyc, so a group may be only a fragment of its pathway.

- L-Alanine <=> D-Alanine in the cytosol. Alanine racemase (EC 5.1.1.1), encoded by k79_115_28 or k79_39_17. Rhea 20249, 20250; KEGG R00401; MetaNetX MNXR95693.
- 2-Oxoglutarate + L-Alanine <=> L-Glutamate + Pyruvate in the cytosol. L-alanine transaminase (EC 2.6.1.2), encoded by k79_76_20 or k79_81_50. Rhea 19453, 19454; KEGG R00258; MetaNetX MNXR95698.
- 2-Oxoglutarate + L-Aspartate <=> L-Glutamate + Oxaloacetate in the cytosol. Aspartate transaminase (EC 2.6.1.1), encoded by k79_47_74 or k79_76_20 or k79_78_23 or k79_81_50 or k79_83_140. Rhea 21824, 21825; KEGG R00355; MetaNetX MNXR96079.
- L-Asparagine + H2O => L-Aspartate + Ammonium in the periplasm. L-asparaginase (EC 3.5.1.1, 3.5.1.38, 3.5.5.4), encoded by k79_78_9. Rhea 21016, 21017; KEGG R00485; MetaNetX MNXR96056.
- L-Asparagine + H2O => L-Aspartate + Ammonium in the cytosol. L-asparaginase (EC 3.5.1.1, 3.5.1.38, 3.5.5.4), encoded by k79_119_88 or k79_119_91 or k79_15_19 or k79_78_9. Rhea 21016, 21017; KEGG R00485; MetaNetX MNXR96056.
- L-Aspartate + ATP + L-Glutamine + H2O => AMP + L-Asparagine + L-Glutamate + H+ + Diphosphate in the cytosol. Asparagine synthase (glutamine-hydrolysing) (EC 6.3.5.4), encoded by k79_119_91 or k79_123_91. Rhea 12228, 12229; KEGG R00578; MetaNetX MNXR96059.
- L-Aspartate + ATP + Ammonium => AMP + L-Asparagine + H+ + Diphosphate in the cytosol. Asparagine synthetase (EC 6.3.1.1, 6.3.5.4), encoded by k79_119_91 or k79_32_60 or k79_78_9. Rhea 11372, 11373; KEGG R00483; MetaNetX MNXR96060.

Subsystem: Alanine and Aspartate Metabolism